One subsystem of Heriocheircanceri (maureencarey/paradigm), a genome-scale metabolic model of an organism or community that the file does not name: 7 reactions and 5 genes.
The model file names no subsystems; reactions are grouped by the subsystem or pathway that their identifiers have in BiGG, VMH, KEGG or MetaCyc, so a group may be only a fragment of its pathway.

reaction | equation | compartment | EC | gene rule | PMID
Phosphatidylinositol synthase  yeast specific | 0.01 CDPdiacylglycerol yeast specific + Myo-Inositol -> CMP + H+ + 0.01 Phosphatidyl 1D myo inositol yeast specific | cytosol | - | A0H76_554-t39_1-p1 | -
1 phosphatidylinositol 3 kinase  yeast specific | ATP + 0.01 Phosphatidyl 1D myo inositol yeast specific -> ADP + H+ + 0.01 Phosphatidyl 1D myo 3 inositol yeast specific | cytosol | - | A0H76_288-t39_1-p1 | -
Phosphatidylinositol 3 phosphate 5 kinase  yeast specfic | ATP + 0.01 Phosphatidyl 1D myo 3 inositol yeast specific -> ADP + H+ + 0.01 1 Phosphatidyl D myo inositol 3 5 bisphosphate yeast specific | cytosol | - | A0H76_2133-t39_1-p1 | -
1 phosphatidylinositol 3 5 bisphosphate 5 phosphatase  yeast specific | H2O + 0.01 1 Phosphatidyl D myo inositol 3 5 bisphosphate yeast specific -> Phosphate + 0.01 Phosphatidyl 1D myo 3 inositol yeast specific | cytosol | - | A0H76_2759-t39_1-p1 | -
Phosphatidylinositol 4 kinase  yeast specific | ATP + 0.01 Phosphatidyl 1D myo inositol yeast specific -> ADP + H+ + 0.01 Phosphatidyl 1D myo 4 inositol yeast specific | cytosol | - | A0H76_968-t39_1-p1 | -
Phosphatidylinositol 4 phosphate 5 kinase  yeast specfic | ATP + 0.01 Phosphatidyl 1D myo 4 inositol yeast specific -> ADP + H+ + 0.01 1 Phosphatidyl D myo inositol 4 5 bisphosphate yeast specific | cytosol | - | A0H76_2133-t39_1-p1 | -
1 phosphatidylinositol 4 5 bisphosphate 5 phosphatase  yeast specific | H2O + 0.01 1 Phosphatidyl D myo inositol 4 5 bisphosphate yeast specific -> Phosphate + 0.01 Phosphatidyl 1D myo 4 inositol yeast specific | cytosol | - | A0H76_2759-t39_1-p1 | -

Subsystem: Phospholipid Biosynthesis